One subsystem of Pseudomonas putida KT2440_GCF_000007565.2.seed (wupeng1998/PEAR), a genome-scale metabolic model of Pseudomonas putida KT2440: 3 reactions and 3 genes.
The model file names no subsystems; reactions are grouped by the subsystem or pathway that their identifiers have in BiGG, VMH, KEGG or MetaCyc, so a group may be only a fragment of its pathway.

reaction | equation | compartment | EC | gene rule | PMID
S-adenosyl-L-methionine:uroporphyrinogen-III C-methyltransferase | S-Adenosyl-L-methionine + UroporphyrinogenIII ⇌ S-Adenosyl-homocysteine + H+ + Precorrin 1 | cytosol | 2.1.1.107 | WP_010954807.1 or WP_010953091.1 | -
S-adenosyl-L-methionine:precorrin-1 C-methyltransferase | S-Adenosyl-L-methionine + Precorrin 1 ⇌ S-Adenosyl-homocysteine + Precorrin 2 | cytosol | 2.1.1.107 | WP_010954807.1 or WP_010953091.1 | -
rxn41287_c0 | O2 + FMNH2 ⇌ H+ + D-Erythrose4-phosphate + Dimethylbenzimidazole + dialurate | cytosol | 1.13.11.79 | WP_010952728.1 or WP_010952728.1 | -

Subsystem: adenosylcobalamin biosynthesis II (aerobic)